Membrane Lipid Metabolism in Achromobacter xylosoxidans
Subsystem of Achromobacter xylosoxidans GCF_002192705.1 (cristalzucsd/Achromobacter_xylosoxidans), a genome-scale metabolic model of Achromobacter xylosoxidans. It holds 43 reactions and 30 genes.
The model file names no subsystems; reactions are grouped by the subsystem or pathway that their identifiers have in BiGG, VMH, KEGG or MetaCyc, so a group may be only a fragment of its pathway.

- Dodecanoyl-CoA (n-C12:0CoA) + FAD <=> FADH2 + Trans-Dodec-2-enoyl-CoA in the cytoplasm. Acyl-CoA dehydrogenase (dodecanoyl-CoA) (EC 1.3.99.3, 1.3.99.-, 1.3.3.6, 1.3.8.8, 1.3.8.7), encoded by G_WP_088155138__46__1 [WP_088155138.1] or G_WP_088157976__46__1 [WP_088157976.1]. Rhea 47298, 47296; KEGG R03857; MetaNetX MNXR95299.
- (S)-3-Hydroxydodecanoyl-CoA <=> H2O + Trans-Dodec-2-enoyl-CoA in the cytoplasm. 3-hydroxyacyl-CoA dehydratase (3-hydroxydodecanoyl-CoA) (EC 4.2.1.17, 4.2.1.74), encoded by G_WP_013391155__46__1 [WP_013391155.1] or G_WP_088156041__46__1 [WP_088156041.1] or G_WP_088157824__46__1 [WP_088157824.1] or G_WP_088156542__46__1 [WP_088156542.1] or G_WP_088138514__46__1 [WP_088138514.1] or G_WP_088156289__46__1 [WP_088156289.1]. Rhea 31078, 31075; KEGG R04170; MetaNetX MNXR97890.
- Octanoyl-CoA (n-C8:0CoA) + FAD <=> FADH2 + Trans-Oct-2-enoyl-CoA in the cytoplasm. Acyl-CoA dehydrogenase (octanoyl-CoA) (EC 1.3.99.3, 1.3.99.-, 1.3.3.6, 1.3.8.8, 1.3.8.7), encoded by G_WP_088155138__46__1 [WP_088155138.1] or G_WP_088157976__46__1 [WP_088157976.1]. Rhea 48182, 30945; KEGG R03777; MetaNetX MNXR95304.
- (S)-3-Hydroxyoctanoyl-CoA <=> H2O + Trans-Oct-2-enoyl-CoA in the cytoplasm. 3-hydroxyacyl-CoA dehydratase (3-hydroxyoctanoyl-CoA) (EC 4.2.1.17, 4.2.1.74), encoded by G_WP_013391155__46__1 [WP_013391155.1] or G_WP_088156041__46__1 [WP_088156041.1] or G_WP_088156041__46__1 [WP_088156041.1] or G_WP_088157824__46__1 [WP_088157824.1] or G_WP_088157824__46__1 [WP_088157824.1] or G_WP_088157824__46__1 [WP_088157824.1] or G_WP_088156289__46__1 [WP_088156289.1] or G_WP_088156291__46__1 [WP_088156291.1]. Rhea 31202, 31200; KEGG R04746; MetaNetX MNXR97888.
- Tetradecanoyl-CoA (n-C14:0CoA) + FAD <=> FADH2 + Trans-Tetradec-2-enoyl-CoA in the cytoplasm. Acyl-CoA dehydrogenase (tetradecanoyl-CoA) (EC 1.3.99.3, 1.3.8.9, 1.3.99.-, 1.3.3.6, 1.3.8.8, 1.3.8.7), encoded by G_WP_088155138__46__1 [WP_088155138.1] or G_WP_088157976__46__1 [WP_088157976.1]. Rhea 28361, 28358; KEGG R03990; MetaNetX MNXR95300.
- (S)-3-Hydroxytetradecanoyl-CoA <=> H2O + Trans-Tetradec-2-enoyl-CoA in the cytoplasm. 3-hydroxyacyl-CoA dehydratase (3-hydroxytetradecanoyl-CoA) (EC 4.2.1.17, 4.2.1.74), no gene assigned. Rhea 31173, 31171; KEGG R04740; MetaNetX MNXR97891.
- Tetradecenoyl-CoA (n-C14:1CoA) <=> Trans-Tetradec-2-enoyl-CoA in the cytoplasm. 3-cis-2-trans-enoyl-CoA isomerase (EC 5.3.3.8), encoded by G_WP_088156289__46__1 [WP_088156289.1]. MetaNetX MNXR96940.
- H+ + 3-Oxooctadecanoyl-CoA + NADH <=> (S)-3-Hydroxyoctadecanoyl-CoA + NAD+ in the cytoplasm. 3-hydroxyacyl-CoA dehydrogenase (3-oxooctadecanoyl-CoA), peroxisomal (EC 1.1.1.35), encoded by G_WP_088156033__46__1 [WP_088156033.1] or G_WP_088156594__46__1 [WP_088156594.1] or G_WP_088156291__46__1 [WP_088156291.1] or G_WP_088157848__46__1 [WP_088157848.1]. MetaNetX MNXR100549.
- (S)-3-Hydroxyoctadecanoyl-CoA <=> Trans-Octadec-2-enoyl-CoA + H2O in the cytoplasm. 3-hydroxyacyl-CoA dehydratase (3-hydroxyoctadecanoyl-CoA) (EC 4.2.1.134, 4.2.1.17), encoded by G_WP_013391155__46__1 [WP_013391155.1] or G_WP_088156041__46__1 [WP_088156041.1] or G_WP_088157824__46__1 [WP_088157824.1] or G_WP_088156542__46__1 [WP_088156542.1] or G_WP_088138514__46__1 [WP_088138514.1] or G_WP_088156289__46__1 [WP_088156289.1]. MetaNetX MNXR97893.
- Octadecenoyl-CoA (n-C18:1CoA) <=> Trans-Octadec-2-enoyl-CoA in the cytoplasm. 3-cis-2-trans-enoyl-CoA isomerase (EC 5.3.3.8), encoded by G_WP_088156289__46__1 [WP_088156289.1]. MetaNetX MNXR96942.
- Stearoyl-CoA (n-C18:0CoA) + FAD <=> FADH2 + Trans-Octadec-2-enoyl-CoA in the cytoplasm. Acyl-CoA dehydrogenase (octadecanoyl-CoA), encoded by G_WP_088153669__46__1 [WP_088153669.1]. Rhea 40846, 47240; MetaNetX MNXR95317.
- Hexadecenoyl-CoA (n-C16:1CoA) <=> Trans-Hexadec-2-enoyl-CoA in the cytoplasm. 3-cis-2-trans-enoyl-CoA isomerase (EC 5.3.3.8), encoded by G_WP_088156289__46__1 [WP_088156289.1]. MetaNetX MNXR96941.
- Palmitoyl-CoA (n-C16:0CoA) + FAD <=> FADH2 + Trans-Hexadec-2-enoyl-CoA in the cytoplasm. Acyl-CoA dehydrogenase (hexadecanoyl-CoA) (EC 1.3.99.3, 1.3.8.9, 1.3.99.-, 1.3.3.6, 1.3.8.8, 1.3.8.7), encoded by G_WP_088155138__46__1 [WP_088155138.1] or G_WP_088157976__46__1 [WP_088157976.1]. Rhea 43449, 30748; KEGG R01279; MetaNetX MNXR95301.
- (S)-3-Hydroxyhexadecanoyl-CoA <=> H2O + Trans-Hexadec-2-enoyl-CoA in the cytoplasm. 3-hydroxyacyl-CoA dehydratase (3-hydroxyhexadecanoyl-CoA) (EC 4.2.1.17, 4.2.1.74), encoded by G_WP_088156289__46__1 [WP_088156289.1]. Rhea 31163, 31166; KEGG R04738; MetaNetX MNXR97892.
- 3-Oxooctadecanoyl-CoA + CoA <=> Acetyl-CoA + Palmitoyl-CoA (n-C16:0CoA) in the cytoplasm. Acetyl-CoA acyltransferase (hexadecanoyl-CoA), (r), encoded by G_WP_088153671__46__1 [WP_088153671.1] or G_WP_088159552__46__1 [WP_088159552.1]. Rhea 35282, 35280; MetaNetX MNXR95204.
- Acetyl-CoA + ATP + Bicarbonate => H+ + ADP + Phosphate + Malonyl CoA in the cytoplasm. Acetyl-CoA carboxylase (EC 6.4.1.2), encoded by (G_WP_054450581__46__1 [WP_054450581.1] and G_WP_059372051__46__1 [WP_059372051.1]) or G_WP_088138249__46__1 [WP_088138249.1] or G_WP_088159266__46__1 [WP_088159266.1]. Rhea 11308, 11311; KEGG R00742; MetaNetX MNXR95219.
- Malonyl CoA + Acyl carrier protein <=> Malonyl-[acyl-carrier protein] + CoA in the cytoplasm. Malonyl-CoA-ACP transacylase (EC 2.3.1.85, 2.3.1.86, 2.3.1.0, 2.3.1.39, 2.3.1.-), encoded by G_WP_088139045__46__1 [WP_088139045.1]. KEGG R01626; MetaNetX MNXR101421.
- H+ + Acetyl-ACP + Malonyl-[acyl-carrier protein] => Acetoacetyl-ACP + CO2 + Acyl carrier protein in the cytoplasm. Beta-ketoacyl-ACP synthase (EC 2.3.1.180, 2.3.1.85, 2.3.1.86, 2.3.1.179, 2.3.1.-, 2.3.1.41), encoded by G_WP_013392228__46__1 [WP_013392228.1]. KEGG R04355; MetaNetX MNXR100912.
- Acetyl-CoA + Acyl carrier protein <=> Acetyl-ACP + CoA in the cytoplasm. Acetyl-CoA ACP transacylase (EC 2.3.1.180, 2.3.1.85, 2.3.1.86, 2.3.1.179, 2.3.1.-, 2.3.1.38, 2.3.1.41), encoded by G_WP_013392228__46__1 [WP_013392228.1] or G_WP_088154788__46__1 [WP_088154788.1]. KEGG R01624; MetaNetX MNXR95376.
- H+ + Malonyl-[acyl-carrier protein] => Acetyl-ACP + CO2 in the cytoplasm. Malonyl-ACP decarboxylase (EC 4.1.1.87), encoded by G_WP_013392228__46__1 [WP_013392228.1]. KEGG R09482; MetaNetX MNXR101327.
- H+ + Acetyl-CoA + Malonyl-[acyl-carrier protein] => Acetoacetyl-ACP + CoA + CO2 in the cytoplasm. Beta-ketoacyl-ACP synthase (2) (EC 2.3.1.180), encoded by G_WP_088154788__46__1 [WP_088154788.1]. KEGG R10707; MetaNetX MNXR100913.
- Acetyl-CoA + Tetradecanoyl-CoA (n-C14:0CoA) <=> 3-Oxohexadecanoyl-CoA + CoA in the cytoplasm. Acetyl-CoA C-acyltransferase (tetradecanoyl-CoA) (r) (EC 2.3.1.9, 2.3.1.16, 2.3.1.155), encoded by G_WP_059376625__46__1 [WP_059376625.1] or G_WP_088157974__46__1 [WP_088157974.1] or G_WP_088157942__46__1 [WP_088157942.1] or G_WP_088153671__46__1 [WP_088153671.1] or G_WP_088141719__46__1 [WP_088141719.1] or G_WP_088154975__46__1 [WP_088154975.1] or G_WP_088159552__46__1 [WP_088159552.1]. Rhea 18163, 18164; KEGG R03991; MetaNetX MNXR95203.
- 3-Oxohexadecanoyl-CoA + H+ + NADH <=> NAD+ + (S)-3-Hydroxyhexadecanoyl-CoA in the cytoplasm. 3-hydroxyacyl-CoA dehydrogenase (3-oxohexadecanoyl-CoA) (EC 1.1.1.35, 1.1.1.211), encoded by G_WP_088156033__46__1 [WP_088156033.1] or G_WP_088156594__46__1 [WP_088156594.1] or G_WP_088156291__46__1 [WP_088156291.1] or G_WP_088157848__46__1 [WP_088157848.1]. Rhea 31161, 31160; KEGG R04737; MetaNetX MNXR100548.
- Acetyl-CoA + Butanoyl-CoA <=> 3-Oxohexanoyl-CoA + CoA in the cytoplasm. Acetyl-CoA C-acyltransferase (butanoyl-CoA) (r) (EC 2.3.1.9, 2.3.1.16), encoded by G_WP_059376625__46__1 [WP_059376625.1] or G_WP_088157974__46__1 [WP_088157974.1] or G_WP_088157942__46__1 [WP_088157942.1] or G_WP_088153671__46__1 [WP_088153671.1] or G_WP_088141719__46__1 [WP_088141719.1] or G_WP_088154975__46__1 [WP_088154975.1] or G_WP_088159552__46__1 [WP_088159552.1]. Rhea 31114, 31113; KEGG R01177; MetaNetX MNXR95196.
- H+ + 3-Oxohexanoyl-CoA + NADH <=> NAD+ + (S)-3-Hydroxyhexanoyl-CoA in the cytoplasm. 3-hydroxyacyl-CoA dehydrogenase (3-oxohexanoyl-CoA) (EC 1.1.1.35, 1.1.1.211), encoded by G_WP_088156033__46__1 [WP_088156033.1] or G_WP_088156594__46__1 [WP_088156594.1] or G_WP_088156291__46__1 [WP_088156291.1] or G_WP_088157848__46__1 [WP_088157848.1]. Rhea 31145, 31144; KEGG R04748; MetaNetX MNXR100543.
- (S)-3-Hydroxyhexanoyl-CoA <=> Trans-Hex-2-enoyl-CoA + H2O in the cytoplasm. 3-hydroxyacyl-CoA dehydratase (3-hydroxyhexanoyl-CoA) (EC 4.2.1.17, 4.2.1.74), encoded by G_WP_013391155__46__1 [WP_013391155.1] or G_WP_088156041__46__1 [WP_088156041.1] or G_WP_088156041__46__1 [WP_088156041.1] or G_WP_088157824__46__1 [WP_088157824.1] or G_WP_088157824__46__1 [WP_088157824.1] or G_WP_088157824__46__1 [WP_088157824.1] or G_WP_088156289__46__1 [WP_088156289.1] or G_WP_088156291__46__1 [WP_088156291.1]. Rhea 30548, 30547; KEGG R04749; MetaNetX MNXR97886.
- Hexanoyl-CoA (n-C6:0CoA) + FAD <=> FADH2 + Trans-Hex-2-enoyl-CoA in the cytoplasm. Acyl-CoA dehydrogenase (hexanoyl-CoA) (EC 1.3.99.3), encoded by G_WP_088153669__46__1 [WP_088153669.1]. MetaNetX MNXR95303.
- Acetyl-CoA + Octanoyl-CoA (n-C8:0CoA) <=> 3-Oxodecanoyl-CoA + CoA in the cytoplasm. Acetyl-CoA C-acyltransferase (octanoyl-CoA) (r) (EC 2.3.1.9, 2.3.1.16), encoded by G_WP_059376625__46__1 [WP_059376625.1] or G_WP_088157974__46__1 [WP_088157974.1] or G_WP_088157942__46__1 [WP_088157942.1] or G_WP_088153671__46__1 [WP_088153671.1] or G_WP_088141719__46__1 [WP_088141719.1] or G_WP_088154975__46__1 [WP_088154975.1] or G_WP_088159552__46__1 [WP_088159552.1]. Rhea 31087, 31089; KEGG R03778; MetaNetX MNXR95198.
- H+ + 3-Oxodecanoyl-CoA + NADH <=> NAD+ + (S)-3-Hydroxydecanoyl-CoA in the cytoplasm. 3-hydroxyacyl-CoA dehydrogenase (3-oxodecanoyl-CoA) (EC 1.1.1.35, 1.1.1.211), encoded by G_WP_088156033__46__1 [WP_088156033.1] or G_WP_088156594__46__1 [WP_088156594.1] or G_WP_088156291__46__1 [WP_088156291.1] or G_WP_088157848__46__1 [WP_088157848.1]. Rhea 31190, 31187; KEGG R04743; MetaNetX MNXR100545.
- (S)-3-Hydroxydecanoyl-CoA <=> Trans-Dec-2-enoyl-CoA + H2O in the cytoplasm. 3-hydroxyacyl-CoA dehydratase (3-hydroxydecanoyl-CoA) (EC 4.2.1.17, 4.2.1.74), no gene assigned. Rhea 31193, 31191; KEGG R04744; MetaNetX MNXR97889.
- Decanoyl-CoA (n-C10:0CoA) + FAD <=> FADH2 + Trans-Dec-2-enoyl-CoA in the cytoplasm. Acyl-CoA dehydrogenase (decanoyl-CoA) (EC 1.3.99.3), encoded by G_WP_088153669__46__1 [WP_088153669.1]. MetaNetX MNXR95298.
- Acetyl-CoA + Dodecanoyl-CoA (n-C12:0CoA) <=> 3-Oxotetradecanoyl-CoA + CoA in the cytoplasm. Acetyl-CoA C-acyltransferase (dodecanoyl-CoA) (r) (EC 2.3.1.9, 2.3.1.16), encoded by G_WP_059376625__46__1 [WP_059376625.1] or G_WP_088157974__46__1 [WP_088157974.1] or G_WP_088157942__46__1 [WP_088157942.1] or G_WP_088153671__46__1 [WP_088153671.1] or G_WP_088141719__46__1 [WP_088141719.1] or G_WP_088154975__46__1 [WP_088154975.1] or G_WP_088159552__46__1 [WP_088159552.1]. Rhea 31093, 31094; KEGG R03858; MetaNetX MNXR95201.
- H+ + 3-Oxotetradecanoyl-CoA + NADH <=> NAD+ + (S)-3-Hydroxytetradecanoyl-CoA in the cytoplasm. 3-hydroxyacyl-CoA dehydrogenase (3-oxotetradecanoyl-CoA) (EC 1.1.1.35, 1.1.1.211), encoded by G_WP_088156033__46__1 [WP_088156033.1] or G_WP_088156594__46__1 [WP_088156594.1] or G_WP_088156291__46__1 [WP_088156291.1] or G_WP_088157848__46__1 [WP_088157848.1]. Rhea 31169, 31167; KEGG R04739; MetaNetX MNXR100547.
- Acetyl-CoA + Oxalate <=> Acetate + Oxalyl-CoA in the cytoplasm. Acetyl-CoA:oxalate CoA-transferase, encoded by G_WP_088156035__46__1 [WP_088156035.1].
- 2 Acetyl-CoA <=> Acetoacetyl-CoA + CoA in the cytoplasm. Acetyl-CoA C-acetyltransferase (EC 2.3.1.9), encoded by G_WP_088159552__46__1 [WP_088159552.1]. Rhea 21038, 21037; KEGG R00238; MetaNetX MNXR95194.
- H+ + Acetoacetyl-CoA + NADH <=> (S)-3-Hydroxybutanoyl-CoA + NAD+ in the cytoplasm. 3-hydroxyacyl-CoA dehydrogenase (acetoacetyl-CoA) (EC 1.1.1.35), encoded by G_WP_088156033__46__1 [WP_088156033.1] or G_WP_088156594__46__1 [WP_088156594.1] or G_WP_088156291__46__1 [WP_088156291.1] or G_WP_088157848__46__1 [WP_088157848.1] or G_WP_088141370__46__1 [WP_088141370.1] or G_WP_088156289__46__1 [WP_088156289.1]. Rhea 30801, 30802; KEGG R01975; MetaNetX MNXR100541.
- (S)-3-Hydroxybutanoyl-CoA <=> H2O + Crotonoyl-CoA in the cytoplasm. 3-hydroxyacyl-CoA dehydratase (3-hydroxybutanoyl-CoA) (EC 4.2.1.150, 4.2.1.17, 4.2.1.55), encoded by G_WP_013391155__46__1 [WP_013391155.1] or G_WP_088156041__46__1 [WP_088156041.1] or G_WP_088156041__46__1 [WP_088156041.1] or G_WP_088157824__46__1 [WP_088157824.1] or G_WP_088157824__46__1 [WP_088157824.1] or G_WP_088157824__46__1 [WP_088157824.1] or G_WP_088156289__46__1 [WP_088156289.1] or G_WP_088156291__46__1 [WP_088156291.1]. Rhea 26559, 26558; KEGG R03026; MetaNetX MNXR97883.
- FADH2 + Crotonoyl-CoA => Butanoyl-CoA + FAD in the cytoplasm. Acyl-CoA dehydrogenase (butanoyl-CoA), encoded by G_WP_088140855__46__1 [WP_088140855.1].
- Butanoyl-CoA + FAD => FADH2 + Crotonoyl-CoA in the cytoplasm. Acyl-CoA dehydrogenase (butanoyl-CoA) (EC 1.3.99.3, 1.3.8.1, 1.3.99.-, 1.3.3.6, 1.3.8.7), encoded by G_WP_088140855__46__1 [WP_088140855.1]. Rhea 24006, 30733; KEGG R01175; MetaNetX MNXR95302.
- Acetyl-CoA + Decanoyl-CoA (n-C10:0CoA) <=> 3-Oxododecanoyl-CoA + CoA in the cytoplasm. Acetyl-CoA C-acyltransferase (decanoyl-CoA) (r) (EC 2.3.1.9), encoded by G_WP_088159552__46__1 [WP_088159552.1]. MetaNetX MNXR95199.
- H+ + 3-Oxododecanoyl-CoA + NADH <=> NAD+ + (S)-3-Hydroxydodecanoyl-CoA in the cytoplasm. 3-hydroxyacyl-CoA dehydrogenase (3-oxododecanoyl-CoA) (EC 1.1.1.35, 1.1.1.211), encoded by G_WP_088156033__46__1 [WP_088156033.1] or G_WP_088156594__46__1 [WP_088156594.1] or G_WP_088156291__46__1 [WP_088156291.1] or G_WP_088157848__46__1 [WP_088157848.1]. Rhea 31182, 31181; KEGG R04741; MetaNetX MNXR100546.
- Acetyl-CoA + Hexanoyl-CoA (n-C6:0CoA) <=> 3-Oxooctanoyl-CoA + CoA in the cytoplasm. Acetyl-CoA C-acyltransferase (hexanoyl-CoA) (r) (EC 2.3.1.9), encoded by G_WP_088159552__46__1 [WP_088159552.1]. MetaNetX MNXR95197.
- H+ + 3-Oxooctanoyl-CoA + NADH <=> NAD+ + (S)-3-Hydroxyoctanoyl-CoA in the cytoplasm. 3-hydroxyacyl-CoA dehydrogenase (3-oxooctanoyl-CoA) (EC 1.1.1.35, 1.1.1.211), encoded by G_WP_088156033__46__1 [WP_088156033.1] or G_WP_088156594__46__1 [WP_088156594.1] or G_WP_088156289__46__1 [WP_088156289.1] or G_WP_088156291__46__1 [WP_088156291.1] or G_WP_088157848__46__1 [WP_088157848.1]. Rhea 31196, 31198; KEGG R04745; MetaNetX MNXR100544.